Lactobacillus sp. 66c (Tjmoutinho/Lactobacillus): Glutathione metabolism
Organism: Lactobacillus equicursoris 66c
3 reactions and 3 genes.
The model file names no subsystems; reactions are grouped by the subsystem or pathway that their identifiers have in BiGG, VMH, KEGG or MetaCyc, so a group may be only a fragment of its pathway.

1. L-cysteinylglycine dipeptidase, EC 3.4.11.1, 3.4.11.2, 3.4.11.23
   H2O + Cys-Gly <-> Glycine + L-Cysteine  (cytosol)
   Genes: 872326_._3_._peg_._44 or 872326_._3_._peg_._1365

2. glutathione gamma-glutamylaminopeptidase, EC 2.3.2.2, 3.4.19.13
   L-Glutamate + Cys-Gly -> H2O + GSH  (cytosol)

3. Thiosulfate:thiol sulfurtransferase, EC 2.8.1.3
   2 GSH + H2S2O3 <-> H+ + Sulfite + Oxidized glutathione + H2S  (cytosol)
   Genes: 872326_._3_._peg_._1723